One subsystem of Shigella_dysenteriae_M131649_SEED_model (yw595/SEED), a genome-scale metabolic model of Shigella dysenteriae M131649: 4 reactions and 7 genes.

1. dTTP:alpha-D-glucose-1-phosphate thymidylyltransferase, EC 2.7.7.33
   Glucose-1-phosphate + TTP <-> PPi + dTDPglucose  (cytosol)
   Genes: (peg.2118) or (peg.3048)

2. dTDPglucose 4,6-hydro-lyase, EC 4.2.1.46
   dTDPglucose -> H2O + dTDP-4-oxo-6-deoxy-D-glucose  (cytosol)
   Genes: (peg.2116) or (peg.2117) or (peg.3046)

3. dTDP-4-dehydro-6-deoxy-D-glucose 3,5-epimerase, EC 5.1.3.13
   dTDP-4-oxo-6-deoxy-D-glucose <-> dTDP-4-oxo-L-rhamnose  (cytosol)
   Genes: peg.3049

4. dTDP-6-deoxy-L-mannose:NADP+ 4-oxidoreductase, EC 1.1.1.133
   NADP + dTDP-rhamnose <-> NADPH + H+ + dTDP-4-oxo-L-rhamnose  (cytosol)
   Genes: peg.3047

Genes: peg.2118, peg.3048, peg.2116, peg.2117, peg.3046, peg.3049, peg.3047

Subsystem: dTDP-rhamnose synthesis